Pathway: Biosynthesis of amino acids - Harpegnathos saltator (Jerdon's jumping ant)
KEGG pathway hst01230
Organism: Harpegnathos saltator (Jerdon's jumping ant) (Eukaryotes > Animals > Insects > Hymenoptera)
Genes are placed on KEGG's reference pathway by orthology. The organism may not use every step.
Class: Pathway map

## Glycolysis, core module involving three-carbon compounds (module M00002, complete in this genome)
(1) Glycerone phosphate <=> D-Glyceraldehyde 3-phosphate. D-Glyceraldehyde 3-phosphate <=> Glycerone phosphate (R01015, EC 5.3.1.1). Catalysed by triosephosphate isomerase (TIM): Tpi (105187557).
(2) D-Glyceraldehyde 3-phosphate <=> 3-Phospho-D-glyceroyl phosphate. D-Glyceraldehyde 3-phosphate + Orthophosphate + NAD+ <=> 3-Phospho-D-glyceroyl phosphate + NADH + H+ (R01061, EC 1.2.1.12). Catalysed by glyceraldehyde 3-phosphate dehydrogenase (phosphorylating): 105187751.
(3) 3-Phospho-D-glyceroyl phosphate <=> 3-Phospho-D-glycerate. ATP + 3-Phospho-D-glycerate <=> ADP + 3-Phospho-D-glyceroyl phosphate (R01512, EC 2.7.2.3). Catalysed by phosphoglycerate kinase: Pgk (105182652).
(4) 3-Phospho-D-glycerate <=> 2-Phospho-D-glycerate. 2-Phospho-D-glycerate <=> 3-Phospho-D-glycerate (R01518, EC 5.4.2.11). Catalysed by 2,3-bisphosphoglycerate-dependent phosphoglycerate mutase: Pglym78 (105184831).
(5) 2-Phospho-D-glycerate <=> Phosphoenolpyruvate. 2-Phospho-D-glycerate <=> Phosphoenolpyruvate + H2O (R00658, EC 4.2.1.11). Catalysed by enolase 1/2/3: 105184340, Eno (105192658).
(6) Phosphoenolpyruvate => Pyruvate. ATP + Pyruvate <=> ADP + Phosphoenolpyruvate (R00200, EC 2.7.1.40). Catalysed by pyruvate kinase: 105182307.

## Pentose phosphate pathway, non-oxidative phase, fructose-6P => ribose-5P (module M00007, complete in this genome)
(1) D-Fructose 6-phosphate + D-Glyceraldehyde 3-phosphate <=> D-Erythrose 4-phosphate + D-Xylulose 5-phosphate (R01067, EC 2.2.1.1). Catalysed by transketolase: 105189699.
(2) D-Erythrose 4-phosphate + D-Fructose 6-phosphate <=> Sedoheptulose 7-phosphate + D-Glyceraldehyde 3-phosphate. Sedoheptulose 7-phosphate + D-Glyceraldehyde 3-phosphate <=> D-Erythrose 4-phosphate + D-Fructose 6-phosphate (R08575, EC 2.2.1.2). Catalysed by transaldolase: Taldo (105191604).
(3) Sedoheptulose 7-phosphate + D-Glyceraldehyde 3-phosphate <=> D-Ribose 5-phosphate + D-Xylulose 5-phosphate (R01641, EC 2.2.1.1). Catalysed by transketolase: 105189699.
(4) D-Xylulose 5-phosphate <=> D-Ribulose 5-phosphate. D-Ribulose 5-phosphate <=> D-Xylulose 5-phosphate (R01529, EC 5.1.3.1). Catalysed by ribulose-phosphate 3-epimerase: Rpe (105184005).
(5) D-Ribulose 5-phosphate <=> D-Ribose 5-phosphate. D-Ribose 5-phosphate <=> D-Ribulose 5-phosphate (R01056, EC 5.3.1.6). Catalysed by ribose 5-phosphate isomerase A: Rpi (105183265).

## Citrate cycle, first carbon oxidation, oxaloacetate => 2-oxoglutarate (module M00010, complete in this genome)
(1) Oxaloacetate + Acetyl-CoA => Citrate. Citrate + CoA <=> Acetyl-CoA + H2O + Oxaloacetate (R00351, EC 2.3.3.1). Catalysed by citrate synthase: 105183481, kdn (105185898).
(2) Citrate => Isocitrate. Citrate <=> cis-Aconitate + H2O (R01325, EC 4.2.1.3). Catalysed by aconitate hydratase: 105186052, 105188943. Then: Isocitrate <=> cis-Aconitate + H2O (R01900, EC 4.2.1.3). Catalysed by aconitate hydratase: 105186052, 105188943. Alternatively: Citrate <=> Isocitrate (R01324, EC 4.2.1.3). Catalysed by aconitate hydratase: 105186052, 105188943.
(3) Isocitrate => 2-Oxoglutarate. Isocitrate + NADP+ <=> Oxalosuccinate + NADPH + H+ (R01899, EC 1.1.1.42). Catalysed by isocitrate dehydrogenase: Idh (105181056). Then: Oxalosuccinate <=> 2-Oxoglutarate + CO2 (R00268, EC 1.1.1.42). Catalysed by isocitrate dehydrogenase: Idh. Alternatively: Isocitrate + NADP+ <=> 2-Oxoglutarate + CO2 + NADPH + H+ (R00267, EC 1.1.1.42). Catalysed by isocitrate dehydrogenase: Idh. Alternatively: Isocitrate + NAD+ <=> 2-Oxoglutarate + CO2 + NADH + H+ (R00709, EC 1.1.1.41). Catalysed by isocitrate dehydrogenase (NAD+): Idh3b (105180893), Idh3a (105184256), Idh3g (105188028).

## Serine biosynthesis, glycerate-3P => serine (module M00020, complete in this genome)
(1) 3-Phospho-D-glycerate <=> 3-Phosphonooxypyruvate. 3-Phospho-D-glycerate + NAD+ <=> 3-Phosphonooxypyruvate + NADH + H+ (R01513, EC 1.1.1.95). Catalysed by D-3-phosphoglycerate dehydrogenase / 2-oxoglutarate reductase: 105188969.
(2) 3-Phosphonooxypyruvate <=> O-Phospho-L-serine. O-Phospho-L-serine + 2-Oxoglutarate <=> 3-Phosphonooxypyruvate + L-Glutamate (R04173, EC 2.6.1.52). Catalysed by phosphoserine aminotransferase: 105182306.
(3) O-Phospho-L-serine => L-Serine. O-Phospho-L-serine + H2O <=> L-Serine + Orthophosphate (R00582, EC 3.1.3.3). Catalysed by phosphoserine phosphatase: aay (105183068).

## Proline biosynthesis, glutamate => proline (module M00015, complete in this genome)
(1) L-Glutamate => L-Glutamyl 5-phosphate. ATP + L-Glutamate <=> ADP + L-Glutamyl 5-phosphate (R00239, EC 2.7.2.11). Catalysed by delta-1-pyrroline-5-carboxylate synthetase: P5CS (105190170).
(2) L-Glutamyl 5-phosphate => L-Glutamate 5-semialdehyde. L-Glutamate 5-semialdehyde + Orthophosphate + NADP+ <=> L-Glutamyl 5-phosphate + NADPH + H+ (R03313, EC 1.2.1.41). Catalysed by delta-1-pyrroline-5-carboxylate synthetase: P5CS.
(3) L-Glutamate 5-semialdehyde => (S)-1-Pyrroline-5-carboxylate. L-Glutamate 5-semialdehyde <=> (S)-1-Pyrroline-5-carboxylate + H2O (R03314). Non-enzymatic.
(4) (S)-1-Pyrroline-5-carboxylate => L-Proline. L-Proline + NADP+ <=> (S)-1-Pyrroline-5-carboxylate + NADPH + H+ (R01251, EC 1.5.1.2). Catalysed by pyrroline-5-carboxylate reductase: P5cr (105180940), 105192508.

## Cysteine biosynthesis, homocysteine + serine => cysteine (module M00338, complete in this genome)
(1) L-Serine + L-Homocysteine => L-Cystathionine. L-Serine + L-Homocysteine <=> L-Cystathionine + H2O (R01290, EC 4.2.1.22). Catalysed by cystathionine beta-synthase: Cbs (105181778).
(2) L-Cystathionine => L-Cysteine. L-Cystathionine + H2O <=> L-Cysteine + Ammonia + 2-Oxobutanoate (R01001, EC 4.4.1.1). Catalysed by cystathionine gamma-lyase: 105192364, Cth (105192366).

## Urea cycle (module M00029, partly present)
(1) Ammonia => Carbamoyl phosphate. Reaction R00149. No gene is listed for this step.
(2) Carbamoyl phosphate + L-Ornithine => L-Citrulline. Reaction R01398. No gene is listed for this step.
(3) L-Citrulline + L-Aspartate => N-(L-Arginino)succinate. ATP + L-Citrulline + L-Aspartate <=> AMP + Diphosphate + N-(L-Arginino)succinate (R01954, EC 6.3.4.5). Catalysed by argininosuccinate synthase: Ass (105190121).
(4) N-(L-Arginino)succinate => L-Arginine + Fumarate. N-(L-Arginino)succinate <=> Fumarate + L-Arginine (R01086, EC 4.3.2.1). Catalysed by argininosuccinate lyase: Argl (105181869).
(5) L-Arginine => L-Ornithine + Urea. L-Arginine + H2O <=> L-Ornithine + Urea (R00551, EC 3.5.3.1). Catalysed by arginase: arg (105183761).

## Further reactions
- 3-Methyl-2-oxobutanoic acid <=> L-Valine. L-Valine + 2-Oxoglutarate <=> 3-Methyl-2-oxobutanoic acid + L-Glutamate (R01214, EC 2.6.1.42). Catalysed by branched-chain amino acid aminotransferase: Bcat (105183034).
- (S)-3-Methyl-2-oxopentanoic acid <=> L-Isoleucine. L-Isoleucine + 2-Oxoglutarate <=> (S)-3-Methyl-2-oxopentanoic acid + L-Glutamate (R02199, EC 2.6.1.42). Catalysed by branched-chain amino acid aminotransferase: Bcat.
- L-Threonine => 2-Oxobutanoate. L-Threonine <=> 2-Oxobutanoate + Ammonia (R00996, EC 4.3.1.19). Catalysed by threonine dehydratase: Srr (105189156).
- L-Methionine => S-Adenosyl-L-methionine. Orthophosphate + Diphosphate + S-Adenosyl-L-methionine <=> ATP + L-Methionine + H2O (R00177, EC 2.5.1.6). Catalysed by S-adenosylmethionine synthetase: Sam-S (105190800).
- N-Acetylornithine => L-Ornithine. N-Acetylornithine + H2O <=> Acetate + L-Ornithine (R00669, EC 3.5.1.14). Catalysed by aminoacylase: 105183201, 105183202, 105191364.
- D-Fructose 6-phosphate <=> D-Fructose 1,6-bisphosphate. ATP + D-Fructose 6-phosphate <=> ADP + D-Fructose 1,6-bisphosphate (R00756, EC 2.7.1.11). Catalysed by 6-phosphofructokinase 1: Pfk (105182502).
- D-Fructose 1,6-bisphosphate <=> D-Glyceraldehyde 3-phosphate. D-Fructose 1,6-bisphosphate <=> Glycerone phosphate + D-Glyceraldehyde 3-phosphate (R01068, EC 4.1.2.13). Catalysed by fructose-bisphosphate aldolase, class I: Ald1 (105183114), 105183117.
- Phenylpyruvate => L-Phenylalanine. L-Phenylalanine + 2-Oxoglutarate <=> Phenylpyruvate + L-Glutamate (R00694, EC 2.6.1.1). Catalysed by aspartate aminotransferase, cytoplasmic: Got1 (105184626); aspartate aminotransferase, mitochondrial: Got2 (105191173).
- 3-(4-Hydroxyphenyl)pyruvate => L-Tyrosine. L-Tyrosine + 2-Oxoglutarate <=> 3-(4-Hydroxyphenyl)pyruvate + L-Glutamate (R00734, EC 2.6.1.1). Catalysed by aspartate aminotransferase, cytoplasmic: Got1; aspartate aminotransferase, mitochondrial: Got2.
- D-Ribose 5-phosphate => 5-Phospho-alpha-D-ribose 1-diphosphate. ATP + D-Ribose 5-phosphate <=> AMP + 5-Phospho-alpha-D-ribose 1-diphosphate (R01049, EC 2.7.6.1). Catalysed by ribose-phosphate pyrophosphokinase: Prps (105182638).
- Pyruvate => Oxaloacetate. ATP + Pyruvate + HCO3- <=> ADP + Orthophosphate + Oxaloacetate (R00344, EC 6.4.1.1). Catalysed by pyruvate carboxylase: PCB (105187039).
- L-Aspartate <=> Oxaloacetate. L-Aspartate + 2-Oxoglutarate <=> Oxaloacetate + L-Glutamate (R00355, EC 2.6.1.1). Catalysed by aspartate aminotransferase, cytoplasmic: Got1; aspartate aminotransferase, mitochondrial: Got2.
- L-Aspartate => L-Asparagine. ATP + L-Aspartate + L-Glutamine + H2O <=> AMP + Diphosphate + L-Asparagine + L-Glutamate (R00578, EC 6.3.5.4). Catalysed by asparagine synthase (glutamine-hydrolysing): AsnS (105187709).
- L-Glutamate => L-Glutamine. ATP + L-Glutamate + Ammonia <=> ADP + Orthophosphate + L-Glutamine (R00253, EC 6.3.1.2). Catalysed by glutamine synthetase: Gs2 (105186780).
- L-Threonine <=> Glycine. L-Threonine <=> Glycine + Acetaldehyde (R00751, EC 4.1.2.48). Catalysed by threonine aldolase: 105192212.
- Glycine <=> L-Serine. 5,10-Methylenetetrahydrofolate + Glycine + H2O <=> Tetrahydrofolate + L-Serine (R00945, EC 2.1.2.1). Catalysed by glycine hydroxymethyltransferase: Shmt (105183280).
- L-Serine => Pyruvate. L-Serine <=> Pyruvate + Ammonia (R00220, EC 4.3.1.19). Catalysed by threonine dehydratase: Srr.
- 2-Oxoglutarate <=> L-Glutamate. L-Alanine + 2-Oxoglutarate <=> Pyruvate + L-Glutamate (R00258, EC 2.6.1.2). Catalysed by alanine transaminase: 105184124.
- (S)-1-Pyrroline-5-carboxylate => L-Proline. L-Proline + NAD+ <=> (S)-1-Pyrroline-5-carboxylate + NADH + H+ (R01248, EC 1.5.1.2). Catalysed by pyrroline-5-carboxylate reductase: P5cr, 105192508.
- L-Phenylalanine => L-Tyrosine. Tetrahydrobiopterin + L-Phenylalanine + Oxygen <=> Dihydrobiopterin + L-Tyrosine + H2O (R01795, EC 1.14.16.1). Catalysed by phenylalanine-4-hydroxylase: Hn (105190713).
- L-Leucine <=> 4-Methyl-2-oxopentanoate. L-Leucine + 2-Oxoglutarate <=> 4-Methyl-2-oxopentanoate + L-Glutamate (R01090, EC 2.6.1.42). Catalysed by branched-chain amino acid aminotransferase: Bcat.

## Other genes on the map
- 105181045: putative glutamate synthase [NADPH] isoform X1 [K00264; EC 1.4.1.14]

## Modules complete in this genome
- Serine biosynthesis, glycerate-3P => serine (M00020)
- Cysteine biosynthesis, homocysteine + serine => cysteine (M00338)
- Citrate cycle, first carbon oxidation, oxaloacetate => 2-oxoglutarate (M00010)
- Glycolysis, core module involving three-carbon compounds (M00002)
- PRPP biosynthesis, ribose-5P => PRPP (M00005)
- Pentose phosphate pathway, non-oxidative phase, fructose-6P => ribose-5P (M00007)
- Proline biosynthesis, glutamate => proline (M00015)
